A KEGG organism pathway
Organism: Brucella sp. BO3 (Prokaryotes > Bacteria > Alphaproteobacteria > Brucella)
Genes are placed on KEGG's reference pathway by orthology. The organism may not use every step.
Only part of this genome's gene assignments is listed here.

Genes
  pnp (GRI33_10560): polyribonucleotide nucleotidyltransferase [K00962; EC 2.7.7.8]
  rho (GRI33_10070): transcription termination factor Rho [K03628]
  hfq (GRI33_04395): host factor-I protein [K03666]
  dnaK (GRI33_10355): molecular chaperone DnaK [K04043]
  groL (GRI33_12670): chaperonin GroEL [K04077; EC 5.6.1.7]
  GRI33_00590: DEAD/DEAH box helicase [K05592; EC 5.6.2.7]
  rnr (GRI33_14260): ribonuclease R [K12573; EC 3.1.13.1]
  ppk2 (GRI33_01505): polyphosphate kinase [K22468; EC 2.7.4.34]

This pathway is RNA degradation - Brucella sp. BO3.
KEGG pathway brub03018
Class: Genetic Information Processing > Folding, sorting and degradation
